Pathway: Microbial metabolism in diverse environments - Streptomyces moderatus
KEGG pathway smod01120
Organism: Streptomyces moderatus (Prokaryotes > Bacteria > Actinomycetota > Streptomyces)
Projected from a reference pathway through KEGG orthologs, so not all of it need apply to this organism.
Only part of this genome's gene assignments is listed here.
Class: Pathway map

Pentose phosphate pathway, oxidative phase, glucose-6P => ribulose-5P (module M00006, complete in this genome)
(1) beta-D-Glucose 6-phosphate <=> D-Glucono-1,5-lactone 6-phosphate. beta-D-Glucose 6-phosphate + NADP+ <=> D-Glucono-1,5-lactone 6-phosphate + NADPH + H+ (R02736, EC 1.1.1.363, 1.1.1.49). Catalysed by glucose-6-phosphate 1-dehydrogenase: zwf (POD33_01080), zwf (POD33_32855). Alternatively: beta-D-Glucose 6-phosphate + NAD+ <=> D-Glucono-1,5-lactone 6-phosphate + NADH + H+ (R10907, EC 1.1.1.363). Catalysed by glucose-6-phosphate 1-dehydrogenase: zwf.
(2) D-Glucono-1,5-lactone 6-phosphate <=> 6-Phospho-D-gluconate. D-Glucono-1,5-lactone 6-phosphate + H2O <=> 6-Phospho-D-gluconate (R02035, EC 3.1.1.31). Catalysed by 6-phosphogluconolactonase: pgl (POD33_01090); 6-phosphogluconolactonase: POD33_36435.
(3) 6-Phospho-D-gluconate <=> D-Ribulose 5-phosphate. 6-Phospho-D-gluconate + NADP+ <=> D-Ribulose 5-phosphate + CO2 + NADPH + H+ (R01528, EC 1.1.1.44). Catalysed by 6-phosphogluconate dehydrogenase: gnd (POD33_09350), gnd (POD33_32840), gndA (POD33_34495). Alternatively: 6-Phospho-D-gluconate + NAD+ <=> D-Ribulose 5-phosphate + CO2 + NADH + H+ (R10221, EC 1.1.1.343). Catalysed by 6-phosphogluconate dehydrogenase: gnd, gndA.

Ectoine biosynthesis, aspartate => ectoine (module M00033, complete in this genome)
(1) L-Aspartate <=> 4-Phospho-L-aspartate. ATP + L-Aspartate <=> ADP + 4-Phospho-L-aspartate (R00480, EC 2.7.2.4). Catalysed by aspartate kinase: POD33_11425.
(2) 4-Phospho-L-aspartate <=> L-Aspartate 4-semialdehyde. L-Aspartate 4-semialdehyde + Orthophosphate + NADP+ <=> 4-Phospho-L-aspartate + NADPH + H+ (R02291, EC 1.2.1.11). Catalysed by aspartate-semialdehyde dehydrogenase: POD33_11430.
(3) L-Aspartate 4-semialdehyde <=> L-2,4-Diaminobutanoate. L-Glutamate + L-Aspartate 4-semialdehyde <=> 2-Oxoglutarate + L-2,4-Diaminobutanoate (R06977, EC 2.6.1.76). Catalysed by diaminobutyrate-2-oxoglutarate transaminase: POD33_22490.
(4) L-2,4-Diaminobutanoate <=> N(gamma)-Acetyldiaminobutyrate. L-2,4-Diaminobutanoate + Acetyl-CoA <=> N(gamma)-Acetyldiaminobutyrate + CoA (R06978, EC 2.3.1.178). Catalysed by L-2,4-diaminobutyric acid acetyltransferase: ectA (POD33_00565).
(5) N(gamma)-Acetyldiaminobutyrate <=> Ectoine. Reaction R06979.

Pentose phosphate pathway, non-oxidative phase, fructose-6P => ribose-5P (module M00007, complete in this genome)
(1) D-Fructose 6-phosphate + D-Glyceraldehyde 3-phosphate <=> D-Erythrose 4-phosphate + D-Xylulose 5-phosphate. Reaction R01067.
(2) D-Erythrose 4-phosphate + D-Fructose 6-phosphate <=> Sedoheptulose 7-phosphate + D-Glyceraldehyde 3-phosphate. Sedoheptulose 7-phosphate + D-Glyceraldehyde 3-phosphate <=> D-Erythrose 4-phosphate + D-Fructose 6-phosphate (R08575, EC 2.2.1.2). Catalysed by transaldolase: tal (POD33_01075), tal (POD33_32860).
(3) Sedoheptulose 7-phosphate + D-Glyceraldehyde 3-phosphate <=> D-Ribose 5-phosphate + D-Xylulose 5-phosphate. Reaction R01641.
(4) D-Xylulose 5-phosphate <=> D-Ribulose 5-phosphate. D-Ribulose 5-phosphate <=> D-Xylulose 5-phosphate (R01529, EC 5.1.3.1). Catalysed by ribulose-phosphate 3-epimerase: rpe (POD33_28250).
(5) D-Ribulose 5-phosphate <=> D-Ribose 5-phosphate. D-Ribose 5-phosphate <=> D-Ribulose 5-phosphate (R01056, EC 5.3.1.6). Catalysed by ribose 5-phosphate isomerase B: POD33_05530.

Dissimilatory nitrate reduction, nitrate => ammonia (module M00530, complete in this genome)
(1) Nitrate <=> Nitrite. Nitrite + Acceptor + H2O <=> Nitrate + Reduced acceptor (R00798, EC 1.7.99.-). Catalysed by assimilatory nitrate reductase electron transfer subunit: POD33_04500; nitrate reductase / nitrite oxidoreductase, beta subunit: narH (POD33_25930); nitrate reductase gamma subunit: narI (POD33_25920). Alternatively: Nitrate + Hydroquinone <=> Nitrite + Quinone + H2O (R09497, EC 1.7.5.1). Catalysed by nitrate reductase / nitrite oxidoreductase, beta subunit: narH; nitrate reductase gamma subunit: narI.
(2) Nitrite <=> Ammonia. Ammonia + 3 NAD+ + 2 H2O <=> Nitrite + 3 NADH + 3 H+ (R00787, EC 1.7.1.15). Catalysed by nitrite reductase (NADH) large subunit: nirB (POD33_04505); nitrite reductase (NADH) small subunit: nirD (POD33_04510).

Assimilatory sulfate reduction, sulfate => H2S (module M00176, complete in this genome)
(1) Sulfate <=> Adenylyl sulfate. ATP + Sulfate <=> Diphosphate + Adenylyl sulfate (R00529, EC 2.7.7.4). Catalysed by sulfate adenylyltransferase subunit 2: cysD (POD33_23250), cysD (POD33_24300).
(2) Adenylyl sulfate <=> 3'-Phosphoadenylyl sulfate. ATP + Adenylyl sulfate <=> ADP + 3'-Phosphoadenylyl sulfate (R00509, EC 2.7.1.25). Catalysed by adenylylsulfate kinase: cysC (POD33_23255), cysC (POD33_24305).
(3) 3'-Phosphoadenylyl sulfate <=> Sulfite. Reaction R02021.
(4) Sulfite <=> Hydrogen sulfide. Reaction R00858 or R00859.

Pentose phosphate pathway (Pentose phosphate cycle) (module M00004, partly present)
(1) beta-D-Glucose 6-phosphate <=> D-Glucono-1,5-lactone 6-phosphate. Reaction R02736 (zwf), as in step 1 of module M00006. Alternatively: Reaction R10907 (zwf), as in step 1 of module M00006.
(2) D-Glucono-1,5-lactone 6-phosphate <=> 6-Phospho-D-gluconate. Reaction R02035 (pgl, POD33_36435), as in step 2 of module M00006.
(3) 6-Phospho-D-gluconate <=> D-Ribulose 5-phosphate. Reaction R01528 (gnd, gndA), as in step 3 of module M00006. Alternatively: Reaction R10221 (gnd, gndA), as in step 3 of module M00006.
(4) D-Ribulose 5-phosphate <=> D-Xylulose 5-phosphate. Reaction R01529 (rpe), as in step 4 of module M00007.
(5) From the product of step 3: D-Ribulose 5-phosphate <=> D-Ribose 5-phosphate. Reaction R01056 (POD33_05530), as in step 5 of module M00007.
(6) D-Ribose 5-phosphate + D-Xylulose 5-phosphate <=> Sedoheptulose 7-phosphate + D-Glyceraldehyde 3-phosphate. Reaction R01641.
(7) Sedoheptulose 7-phosphate + D-Glyceraldehyde 3-phosphate <=> D-Erythrose 4-phosphate + D-Fructose 6-phosphate. Reaction R08575 (tal), as in step 2 of module M00007.
(8) D-Erythrose 4-phosphate + D-Xylulose 5-phosphate <=> D-Fructose 6-phosphate + D-Glyceraldehyde 3-phosphate. Reaction R01067.
(9) D-Fructose 6-phosphate <=> alpha-D-Glucose 6-phosphate. alpha-D-Glucose 6-phosphate <=> D-Fructose 6-phosphate (R13199, EC 5.3.1.9). Catalysed by glucose-6-phosphate isomerase: pgi (POD33_01140), pgi (POD33_32845).
(10) alpha-D-Glucose 6-phosphate <=> beta-D-Glucose 6-phosphate (R02739, EC 5.3.1.9). Catalysed by glucose-6-phosphate isomerase: pgi.

F420 biosynthesis, archaea (module M00378, partly present)
(1) 5-Amino-6-(1-D-ribitylamino)uracil <=> 5-Amino-5-(4-hydroxybenzyl)-6-(D-ribitylimino)-5,6-dihydrouracil. Reaction R12161.
(2) 5-Amino-5-(4-hydroxybenzyl)-6-(D-ribitylimino)-5,6-dihydrouracil <=> 7,8-Didemethyl-8-hydroxy-5-deazariboflavin. Reaction R12162.
(3) New starting compound: (2S)-2-Phospholactate <=> (2S)-Lactyl-2-diphospho-5'-guanosine. (2S)-2-Phospholactate + GTP <=> (2S)-Lactyl-2-diphospho-5'-guanosine + Diphosphate (R09397, EC 2.7.7.68). Catalysed by 2-phospho-L-lactate/phosphoenolpyruvate guanylyltransferase: cofC (POD33_21205).
(4) (2S)-Lactyl-2-diphospho-5'-guanosine + 7,8-Didemethyl-8-hydroxy-5-deazariboflavin <=> Coenzyme F420-0. 7,8-Didemethyl-8-hydroxy-5-deazariboflavin + (2S)-Lactyl-2-diphospho-5'-guanosine <=> Coenzyme F420-0 + GMP (R09398, EC 2.7.8.28). Catalysed by LPPG:FO 2-phospho-L-lactate transferase: cofD (POD33_07815).
(5) Coenzyme F420-0 <=> Coenzyme F420-1. Coenzyme F420-0 + GTP + L-Glutamate <=> Coenzyme F420-1 + GDP + Orthophosphate (R09399, EC 6.3.2.31). Catalysed by dehydro coenzyme F420 reductase / coenzyme F420-0:L-glutamate ligase / coenzyme F420-1:gamma-L-glutamate ligase: POD33_07820.
(6) Coenzyme F420-1 <=> Coenzyme F420. Coenzyme F420-1 + GTP + L-Glutamate <=> Coenzyme F420 + GDP + Orthophosphate (R09400, EC 6.3.2.34). Catalysed by dehydro coenzyme F420 reductase / coenzyme F420-0:L-glutamate ligase / coenzyme F420-1:gamma-L-glutamate ligase: POD33_07820.

C4-dicarboxylic acid cycle, NADP - malic enzyme type (module M00172, partly present)
(1) Phosphoenolpyruvate <=> Oxaloacetate. Orthophosphate + Oxaloacetate <=> H2O + Phosphoenolpyruvate + CO2 (R00345, EC 4.1.1.31). Catalysed by phosphoenolpyruvate carboxylase: ppc (POD33_14935).
(2) Oxaloacetate <=> (S)-Malate. Reaction R00343.
(3) (S)-Malate <=> Pyruvate + CO2. Reaction R00216.
(4) Pyruvate <=> Phosphoenolpyruvate. ATP + Pyruvate + Orthophosphate <=> AMP + Phosphoenolpyruvate + Diphosphate (R00206, EC 2.7.9.1). Catalysed by pyruvate, orthophosphate dikinase: ppdK (POD33_04570), ppdK (POD33_35975).

Further reactions
* (R)-Methylmalonyl-CoA <=> Succinyl-CoA (R00833, EC 5.4.99.2). Catalysed by methylmalonyl-CoA mutase: scpA (POD33_25345).
* Succinate <=> Fumarate. Quinone + Succinate <=> Hydroquinone + Fumarate (R02164, EC 1.3.5.1). Catalysed by succinate dehydrogenase flavoprotein subunit: POD33_34810, POD33_35095; succinate dehydrogenase iron-sulfur subunit: POD33_34815.
* Acetoacetyl-CoA <=> Acetyl-CoA. 2 Acetyl-CoA <=> CoA + Acetoacetyl-CoA (R00238, EC 2.3.1.9). Catalysed by acetyl-CoA C-acetyltransferase: POD33_15245, POD33_15870.
* 2-Hydroxy-2,4-pentadienoate <=> 4-Hydroxy-2-oxopentanoate. 2-Hydroxy-2,4-pentadienoate + H2O <=> 4-Hydroxy-2-oxopentanoate (R02601, EC 4.2.1.80). Catalysed by 2-keto-4-pentenoate hydratase: POD33_23300.
* 4-Hydroxy-2-oxopentanoate <=> Pyruvate + Acetaldehyde. Acetaldehyde + Pyruvate <=> 4-Hydroxy-2-oxopentanoate (R00750, EC 4.1.3.39). Catalysed by 4-hydroxy 2-oxovalerate aldolase: dmpG (POD33_23290).
* Acetaldehyde <=> Acetyl-CoA. Acetaldehyde + CoA + NAD+ <=> Acetyl-CoA + NADH + H+ (R00228, EC 1.2.1.10). Catalysed by acetaldehyde dehydrogenase / alcohol dehydrogenase: adhE (POD33_35965); acetaldehyde dehydrogenase: POD33_23295.
* Succinate <=> Succinyl-CoA. ATP + Succinate + CoA <=> ADP + Orthophosphate + Succinyl-CoA (R00405, EC 6.2.1.5). Catalysed by succinyl-CoA synthetase alpha subunit: sucD (POD33_17180), sucD (POD33_32555); succinyl-CoA synthetase beta subunit: sucC (POD33_17175), sucC (POD33_32550).
* Isocitrate <=> cis-Aconitate. Isocitrate <=> cis-Aconitate + H2O (R01900, EC 4.2.1.3). Catalysed by aconitate hydratase A / 2-methylisocitrate dehydratase: acnA (POD33_23420).
* cis-Aconitate <=> Citrate. Citrate <=> cis-Aconitate + H2O (R01325, EC 4.2.1.3). Catalysed by aconitate hydratase A / 2-methylisocitrate dehydratase: acnA.
* 2-Oxoglutarate <=> L-Glutamate. L-Glutamate + NADP+ + H2O <=> 2-Oxoglutarate + Ammonia + NADPH + H+ (R00248, EC 1.4.1.13, 1.4.1.3, 1.4.1.4). Catalysed by glutamate dehydrogenase (NAD(P)+): POD33_33690; glutamate dehydrogenase (NADP+): gdhA (POD33_31250); glutamate synthase (NADPH) large chain: gltB (POD33_01805).
* 3-Phospho-D-glyceroyl phosphate <=> D-Glyceraldehyde 3-phosphate. D-Glyceraldehyde 3-phosphate + Orthophosphate + NAD+ <=> 3-Phospho-D-glyceroyl phosphate + NADH + H+ (R01061, EC 1.2.1.12). Catalysed by glyceraldehyde 3-phosphate dehydrogenase (phosphorylating): POD33_31385.
* D-Glyceraldehyde 3-phosphate <=> Glycerone phosphate (R01015, EC 5.3.1.1). Catalysed by triosephosphate isomerase (TIM): tpiA (POD33_01160).
* D-Fructose 1,6-bisphosphate <=> D-Fructose 6-phosphate. D-Fructose 1,6-bisphosphate + H2O <=> D-Fructose 6-phosphate + Orthophosphate (R00762, EC 3.1.3.11). Catalysed by fructose-1,6-bisphosphatase II: glpX (POD33_18615).
* 5-Aminopentanamide <=> 5-Aminopentanoate. 5-Aminopentanamide + H2O <=> 5-Aminopentanoate + Ammonia (R02273, EC 3.5.1.30). Catalysed by 5-aminopentanamidase: POD33_28325.
* 5-Aminopentanoate <=> 5-Oxopentanoate. 5-Aminopentanoate + 2-Oxoglutarate <=> 5-Oxopentanoate + L-Glutamate (R02274, EC 2.6.1.48). Catalysed by 4-aminobutyrate aminotransferase / (S)-3-amino-2-methylpropionate transaminase / 5-aminovalerate transaminase: gabT (POD33_21755).
* (S)-2-Hydroxyglutarate <=> 2-Oxoglutarate. (S)-2-Hydroxyglutarate + Quinone <=> 2-Oxoglutarate + Hydroquinone (R12217, EC 1.1.5.13). Catalysed by (S)-2-hydroxyglutarate dehydrogenase: lhgO (POD33_12465).
* Glycine <=> L-Serine. 5,10-Methylenetetrahydrofolate + Glycine + H2O <=> Tetrahydrofolate + L-Serine (R00945, EC 2.1.2.1). Catalysed by glycine hydroxymethyltransferase: POD33_17400, POD33_20085, POD33_20660.
* 2-Phospho-D-glycerate <=> Phosphoenolpyruvate. 2-Phospho-D-glycerate <=> Phosphoenolpyruvate + H2O (R00658, EC 4.2.1.11). Catalysed by enolase 1/2/3: eno (POD33_15175).
* trans-Cinnamate <=> cis-3-(3-Carboxyethenyl)-3,5-cyclohexadiene-1,2-diol. trans-Cinnamate + Oxygen + NADH + H+ <=> cis-3-(3-Carboxyethenyl)-3,5-cyclohexadiene-1,2-diol + NAD+ (R06783, EC 1.14.12.19). Catalysed by 3-phenylpropionate/trans-cinnamate dioxygenase ferredoxin reductase component: POD33_02235; 3-phenylpropionate/trans-cinnamate dioxygenase ferredoxin component: POD33_01015.
* Phenylacetic acid <=> Phenylacetyl-CoA. ATP + Phenylacetic acid + CoA <=> AMP + Diphosphate + Phenylacetyl-CoA (R02539, EC 6.2.1.30). Catalysed by phenylacetate-CoA ligase: paaF (POD33_31840).
* Phenylacetyl-CoA <=> 2-(1,2-Epoxy-1,2-dihydrophenyl)acetyl-CoA. Phenylacetyl-CoA + Oxygen + NADPH + H+ <=> 2-(1,2-Epoxy-1,2-dihydrophenyl)acetyl-CoA + H2O + NADP+ (R09838, EC 1.14.13.149). Catalysed by ring-1,2-phenylacetyl-CoA epoxidase subunit PaaA: paaA (POD33_30540); ring-1,2-phenylacetyl-CoA epoxidase subunit PaaB: paaB (POD33_30545); ring-1,2-phenylacetyl-CoA epoxidase subunit PaaC: paaC (POD33_30550); ring-1,2-phenylacetyl-CoA epoxidase subunit PaaD: paaJ (POD33_30555); ring-1,2-phenylacetyl-CoA epoxidase subunit PaaE: paaK (POD33_30560).
* Acetyl phosphate <=> Acetyl-CoA. Acetyl-CoA + Orthophosphate <=> CoA + Acetyl phosphate (R00230, EC 2.3.1.8). Catalysed by phosphate acetyltransferase: pta (POD33_20425).
* Acetate <=> Acetyl-CoA. ATP + Acetate + CoA <=> AMP + Diphosphate + Acetyl-CoA (R00235, EC 6.2.1.1). Catalysed by acetyl-CoA synthetase: acs (POD33_11800), acsA (POD33_35535).
* 5,10-Methylenetetrahydrofolate <=> 5-Methyltetrahydrofolate. 5-Methyltetrahydrofolate + NAD+ <=> 5,10-Methylenetetrahydrofolate + NADH + H+ (R07168, EC 1.5.1.54). Catalysed by methylenetetrahydrofolate reductase (NADH): metF (POD33_02220).
* 2-Dehydro-3-deoxy-6-phospho-D-gluconate <=> Pyruvate + D-Glyceraldehyde 3-phosphate. 2-Dehydro-3-deoxy-6-phospho-D-gluconate <=> D-Glyceraldehyde 3-phosphate + Pyruvate (R05605, EC 4.1.2.14). Catalysed by 2-dehydro-3-deoxyphosphogluconate aldolase / (4S)-4-hydroxy-2-oxoglutarate aldolase: eda (POD33_03410).
* D-Fructose 6-phosphate <=> D-Fructose 1,6-bisphosphate. ATP + D-Fructose 6-phosphate <=> ADP + D-Fructose 1,6-bisphosphate (R00756, EC 2.7.1.11). Catalysed by ATP-dependent phosphofructokinase / diphosphate-dependent phosphofructokinase: POD33_02305, POD33_29730.
* 2-Oxo-2,3-dihydrofuran-5-acetate <=> 3-Oxoadipate. 2-Oxo-2,3-dihydrofuran-5-acetate + H2O <=> 3-Oxoadipate (R02991, EC 3.1.1.24). Catalysed by 3-oxoadipate enol-lactonase / 4-carboxymuconolactone decarboxylase: pcaC (POD33_25200), pcaD (POD33_33245).
* (Z)-But-2-ene-1,2,3-tricarboxylate <=> (2S,3R)-3-Hydroxybutane-1,2,3-tricarboxylate. (2S,3R)-3-Hydroxybutane-1,2,3-tricarboxylate <=> (Z)-But-2-ene-1,2,3-tricarboxylate + H2O (R04425, EC 4.2.1.99). Catalysed by aconitate hydratase A / 2-methylisocitrate dehydratase: acnA.
* Acetaldehyde <=> Acetate. Acetaldehyde + NAD+ + H2O <=> Acetate + NADH + H+ (R00710, EC 1.2.1.3). Catalysed by aldehyde dehydrogenase (NAD+): POD33_26880.
* Acetaldehyde <=> Acetate. Acetaldehyde + NADP+ + H2O <=> Acetate + NADPH + H+ (R00711, EC 1.2.1.-). Catalysed by aldehyde dehydrogenase: POD33_29995.
* Fumarate + Acetoacetate <=> 4-Fumarylacetoacetate. Acetoacetate + Fumarate <=> 4-Fumarylacetoacetate + H2O (R01364, EC 3.7.1.2). Catalysed by fumarylacetoacetase: fahA (POD33_16090).
* (S)-Malate <=> Glyoxylate. (S)-Malate + CoA <=> Acetyl-CoA + H2O + Glyoxylate (R00472, EC 2.3.3.9). Catalysed by malate synthase: aceB (POD33_25090).
* Pyruvate <=> Phosphoenolpyruvate. ATP + Pyruvate <=> ADP + Phosphoenolpyruvate (R00200, EC 2.7.1.40). Catalysed by pyruvate kinase: pyk (POD33_01655), pyk (POD33_20415).
* Phosphoenolpyruvate <=> Enolpyruvoyl-2-diphospho-5'-guanosine. Phosphoenolpyruvate + GTP <=> Enolpyruvoyl-2-diphospho-5'-guanosine + Diphosphate (R12646, EC 2.7.7.105). Catalysed by 2-phospho-L-lactate/phosphoenolpyruvate guanylyltransferase: cofC.
* Enolpyruvoyl-2-diphospho-5'-guanosine + 7,8-Didemethyl-8-hydroxy-5-deazariboflavin <=> Dehydro coenzyme F420-0. Enolpyruvoyl-2-diphospho-5'-guanosine + 7,8-Didemethyl-8-hydroxy-5-deazariboflavin <=> GMP + Dehydro coenzyme F420-0 (R12648, EC 2.7.8.28). Catalysed by LPPG:FO 2-phospho-L-lactate transferase: cofD.
* Dehydro coenzyme F420-0 <=> Coenzyme F420-0. Coenzyme F420-0 + FMN <=> Dehydro coenzyme F420-0 + Reduced FMN (R12720, EC 1.3.8.17). Catalysed by dehydro coenzyme F420 reductase / coenzyme F420-0:L-glutamate ligase / coenzyme F420-1:gamma-L-glutamate ligase: POD33_07820.
* Pyruvate <=> Acetyl-CoA. Pyruvate + CoA + NAD+ <=> Acetyl-CoA + CO2 + NADH + H+ (R00209, EC 1.2.1.104). Catalysed by pyruvate dehydrogenase E1 component subunit alpha: pdhA (POD33_35540); pyruvate dehydrogenase E1 component subunit beta: POD33_35545; pyruvate dehydrogenase E1 component: aceE (POD33_02650), aceE (POD33_03880); dihydrolipoyl dehydrogenase: lpdA (POD33_02635), lpdA (POD33_30970).
* Pyruvate <=> Acetyl-CoA. Acetyl-CoA + Formate <=> CoA + Pyruvate (R00212, EC 2.3.1.54). Catalysed by formate C-acetyltransferase: pflB (POD33_35930).
* L-Glutamate <=> L-Glutamine. 2 L-Glutamate + NADP+ <=> L-Glutamine + 2-Oxoglutarate + NADPH + H+ (R00114, EC 1.4.1.13). Catalysed by glutamate synthase (NADPH) large chain: gltB.
* L-Glutamate <=> 2-Oxoglutarate. L-Glutamate + NAD+ + H2O <=> 2-Oxoglutarate + Ammonia + NADH + H+ (R00243, EC 1.4.1.3). Catalysed by glutamate dehydrogenase (NAD(P)+): POD33_33690.
* 2-Oxoglutarate <=> Succinyl-CoA. 2-Oxoglutarate + CoA + NAD+ <=> Succinyl-CoA + CO2 + NADH + H+ (R08549, EC 1.2.1.105). Catalysed by dihydrolipoyl dehydrogenase: lpdA.
* 4-Aminobutanoate <=> Succinate semialdehyde. 4-Aminobutanoate + 2-Oxoglutarate <=> Succinate semialdehyde + L-Glutamate (R01648, EC 2.6.1.19). Catalysed by 4-aminobutyrate aminotransferase / (S)-3-amino-2-methylpropionate transaminase / 5-aminovalerate transaminase: gabT.
* L-Glutamate <=> L-Glutamyl-tRNA(Glu). tRNA(Glu) + L-Glutamate + ATP <=> L-Glutamyl-tRNA(Glu) + Diphosphate + AMP (R05578, EC 6.1.1.17). Catalysed by glutamyl-tRNA synthetase: gltX (POD33_21125).
* 5-Aminolevulinate <=> Porphobilinogen. 2 5-Aminolevulinate <=> Porphobilinogen + 2 H2O (R00036, EC 4.2.1.24). Catalysed by porphobilinogen synthase: hemB (POD33_15490).
* Porphobilinogen <=> Hydroxymethylbilane. 4 Porphobilinogen + H2O <=> Hydroxymethylbilane + 4 Ammonia (R00084, EC 2.5.1.61). Catalysed by hydroxymethylbilane synthase: hemC (POD33_15475).
* Uroporphyrinogen III <=> Precorrin 2. 2 S-Adenosyl-L-methionine + Uroporphyrinogen III <=> 2 S-Adenosyl-L-homocysteine + Precorrin 2 (R03194, EC 2.1.1.107). Catalysed by uroporphyrin-III C-methyltransferase / precorrin-2 dehydrogenase / sirohydrochlorin ferrochelatase: cobA (POD33_27775).
* Precorrin 2 <=> Sirohydrochlorin. Precorrin 2 + NAD+ <=> Sirohydrochlorin + NADH + H+ (R03947, EC 1.3.1.76). Catalysed by uroporphyrin-III C-methyltransferase / precorrin-2 dehydrogenase / sirohydrochlorin ferrochelatase: cobA.
* Isocitrate <=> Glyoxylate. Isocitrate <=> Succinate + Glyoxylate (R00479, EC 4.1.3.1). Catalysed by isocitrate/methylisocitrate lyase: aceA (POD33_25385).
* 3-Phospho-D-glycerate <=> 3-Phosphonooxypyruvate. 3-Phospho-D-glycerate + NAD+ <=> 3-Phosphonooxypyruvate + NADH + H+ (R01513, EC 1.1.1.95). Catalysed by D-3-phosphoglycerate dehydrogenase / 2-oxoglutarate reductase: serA (POD33_20910).
* D-Fructose 6-phosphate <=> D-Fructose 1,6-bisphosphate. Diphosphate + D-Fructose 6-phosphate <=> Orthophosphate + D-Fructose 1,6-bisphosphate (R00764, EC 2.7.1.90). Catalysed by ATP-dependent phosphofructokinase / diphosphate-dependent phosphofructokinase: POD33_02305, POD33_29730.
* L-Serine <=> 5,10-Methylenetetrahydromethanopterin. L-Serine + 5,6,7,8-Tetrahydromethanopterin <=> 5,10-Methylenetetrahydromethanopterin + Glycine + H2O (R09099, EC 2.1.2.1). Catalysed by glycine hydroxymethyltransferase: POD33_17400, POD33_20085, POD33_20660.
* alpha-D-Glucose 6-phosphate <=> beta-D-Fructose 6-phosphate (R02740, EC 5.3.1.9). Catalysed by glucose-6-phosphate isomerase: pgi.
* Homogentisate <=> 4-Maleylacetoacetate. Homogentisate + Oxygen <=> 4-Maleylacetoacetate (R02519, EC 1.13.11.5). Catalysed by homogentisate 1,2-dioxygenase: hmgA (POD33_26830).
* 3,4-Dihydroxybenzoate <=> 3-Carboxy-cis,cis-muconate. 3,4-Dihydroxybenzoate + Oxygen <=> 3-Carboxy-cis,cis-muconate (R01631, EC 1.13.11.3). Catalysed by protocatechuate 3,4-dioxygenase, alpha subunit: pcaG (POD33_33255); protocatechuate 3,4-dioxygenase, beta subunit: pcaH (POD33_33260).
* Formate <=> CO2. Formate + NAD+ <=> H+ + CO2 + NADH (R00519, EC 1.17.1.9). Catalysed by formate dehydrogenase subunit gamma: POD33_27035.
* S-(Hydroxymethyl)glutathione <=> S-Formylglutathione. S-(Hydroxymethyl)glutathione + NAD+ <=> S-Formylglutathione + NADH + H+ (R06983, EC 1.1.1.284). Catalysed by S-(hydroxymethyl)glutathione dehydrogenase / alcohol dehydrogenase: POD33_26885.
* Ectoine <=> 5-Hydroxyectoine. Ectoine + 2-Oxoglutarate + Oxygen <=> 5-Hydroxyectoine + Succinate + CO2 (R08050, EC 1.14.11.55). Catalysed by ectoine hydroxylase: thpD (POD33_00580).
* Urate <=> 5-Hydroxyisourate. Urate + Oxygen + H2O <=> 5-Hydroxyisourate + Hydrogen peroxide (R02106, EC 1.7.3.3). Catalysed by urate oxidase: pucL (POD33_24980).
* 5-Hydroxyisourate <=> 5-Hydroxy-2-oxo-4-ureido-2,5-dihydro-1H-imidazole-5-carboxylate. 5-Hydroxyisourate + H2O <=> 5-Hydroxy-2-oxo-4-ureido-2,5-dihydro-1H-imidazole-5-carboxylate (R06601, EC 3.5.2.17). Catalysed by 5-hydroxyisourate hydrolase: uraH (POD33_24975).
* (S)-Allantoin <=> Allantoate. (S)-Allantoin + H2O <=> Allantoate (R02425, EC 3.5.2.5). Catalysed by allantoinase: allB (POD33_25110).
* Allantoate <=> (S)-Ureidoglycolate + Urea. Allantoate + H2O <=> (S)-Ureidoglycolate + Urea (R02422, EC 3.5.3.4). Catalysed by allantoicase: alc (POD33_25115).
* Urea <=> HCO3- + Ammonia. Urea + 2 H2O <=> HCO3- + 2 Ammonia (R13420, EC 3.5.1.5). Catalysed by urease subunit gamma: POD33_29630; urease subunit gamma/beta: ureA (POD33_20980).
* Ammonia <=> L-Glutamine. ATP + L-Glutamate + Ammonia <=> ADP + Orthophosphate + L-Glutamine (R00253, EC 6.3.1.2). Catalysed by glutamine synthetase: POD33_34245.
* 1,3,7-Trimethyluric acid <=> 3,6,8-Trimethylallantoin. 1,3,7-Trimethyluric acid + Oxygen + 2 H2O <=> 3,6,8-Trimethylallantoin + CO2 + Hydrogen peroxide (R07981, EC 1.7.3.3). Catalysed by urate oxidase: pucL.
* Acrylic acid <=> Acrylamide. Acrylic acid + Ammonia <=> Acrylamide + H2O (R05551, EC 3.5.1.4). Catalysed by amidase: POD33_00055.
* Ethanol <=> Acetaldehyde. Ethanol + NAD+ <=> Acetaldehyde + NADH + H+ (R00754, EC 1.1.1.1). Catalysed by S-(hydroxymethyl)glutathione dehydrogenase / alcohol dehydrogenase: POD33_26885; acetaldehyde dehydrogenase / alcohol dehydrogenase: adhE.
* beta-D-Glucose <=> beta-D-Glucose 6-phosphate. ATP + beta-D-Glucose <=> ADP + beta-D-Glucose 6-phosphate (R01600, EC 2.7.1.2). Catalysed by glucokinase: POD33_02340, POD33_30850.
* beta-D-Glucose <=> beta-D-Glucose 6-phosphate. Polyphosphate + beta-D-Glucose <=> Polyphosphate + beta-D-Glucose 6-phosphate (R02187, EC 2.7.1.63). Catalysed by polyphosphate glucokinase: POD33_18645.
* alpha-D-Glucose <=> alpha-D-Glucose 6-phosphate. ATP + alpha-D-Glucose <=> ADP + alpha-D-Glucose 6-phosphate (R01786, EC 2.7.1.2). Catalysed by glucokinase: POD33_02340, POD33_30850.
* alpha-D-Glucose <=> alpha-D-Glucose 6-phosphate. Polyphosphate + alpha-D-Glucose <=> Polyphosphate + alpha-D-Glucose 6-phosphate (R02189, EC 2.7.1.63). Catalysed by polyphosphate glucokinase: POD33_18645.
* D-Glucose 1-phosphate <=> alpha-D-Glucose 6-phosphate (R00959, EC 5.4.2.2). Catalysed by phosphoglucomutase: pgm (POD33_34880).
* Butanal <=> Butanoyl-CoA. Butanal + CoA + NAD+ <=> Butanoyl-CoA + NADH + H+ (R01172, EC 1.2.1.10). Catalysed by acetaldehyde dehydrogenase / alcohol dehydrogenase: adhE; acetaldehyde dehydrogenase: POD33_23295.
* Butanoyl-CoA <=> Crotonoyl-CoA. Butanoyl-CoA + NADP+ <=> Crotonoyl-CoA + NADPH + H+ (R09738, EC 1.3.1.86). Catalysed by crotonyl-CoA reductase: ccrA (POD33_25575).
* 3D-3,5/4-Trihydroxycyclohexane-1,2-dione <=> 5-Deoxy-D-glucuronate. 3D-3,5/4-Trihydroxycyclohexane-1,2-dione + H2O <=> 5-Deoxy-D-glucuronate (R08603, EC 3.7.1.22). Catalysed by 3D-(3,5/4)-trihydroxycyclohexane-1,2-dione acylhydrolase (decyclizing): iolD (POD33_34020).
* 2-Deoxy-5-keto-D-gluconic acid <=> 2-Deoxy-5-keto-D-gluconic acid 6-phosphate. 2-Deoxy-5-keto-D-gluconic acid + ATP <=> 2-Deoxy-5-keto-D-gluconic acid 6-phosphate + ADP (R05661, EC 2.7.1.92). Catalysed by 5-dehydro-2-deoxygluconokinase: iolC (POD33_06160), iolC (POD33_34035).
* L-Homoserine <=> O-Phospho-L-homoserine. ATP + L-Homoserine <=> ADP + O-Phospho-L-homoserine (R01771, EC 2.7.1.39). Catalysed by homoserine kinase: thrB (POD33_20040).
* O-Phospho-L-homoserine <=> L-Threonine. O-Phospho-L-homoserine + H2O <=> L-Threonine + Orthophosphate (R01466, EC 4.2.3.1). Catalysed by threonine synthase: thrC (POD33_13290), thrC (POD33_20035).
* Androstenedione <=> Androsta-1,4-diene-3,17-dione. Androstenedione + Acceptor <=> Androsta-1,4-diene-3,17-dione + Reduced acceptor (R09884, EC 1.3.99.4). Catalysed by 3-oxosteroid 1-dehydrogenase: kstD (POD33_15895).
* Pectate <=> 4-(4-Deoxy-alpha-D-gluc-4-enuronosyl)-D-galacturonate. Pectate <=> 4-(4-Deoxy-alpha-D-gluc-4-enuronosyl)-D-galacturonate + Pectate (R02361, EC 4.2.2.2). Catalysed by pectate lyase: POD33_00720.
* L-Rhamnose <=> L-Rhamnulose (R02437, EC 5.3.1.14). Catalysed by L-rhamnose isomerase / sugar isomerase: rhaI (POD33_36355).
* L-Rhamnulose <=> L-Rhamnulose 1-phosphate. ATP + L-Rhamnulose <=> ADP + L-Rhamnulose 1-phosphate (R03014, EC 2.7.1.5). Catalysed by rhamnulokinase: POD33_36345.
* N-Succinyl-LL-2,6-diaminoheptanedioate <=> LL-2,6-Diaminoheptanedioate. N-Succinyl-LL-2,6-diaminoheptanedioate + H2O <=> Succinate + LL-2,6-Diaminoheptanedioate (R02734, EC 3.5.1.18). Catalysed by succinyl-diaminopimelate desuccinylase: dapE (POD33_18950).
* LL-2,6-Diaminoheptanedioate <=> meso-2,6-Diaminoheptanedioate (R02735, EC 5.1.1.7). Catalysed by diaminopimelate epimerase: dapF (POD33_22460).
* meso-2,6-Diaminoheptanedioate <=> L-Lysine. meso-2,6-Diaminoheptanedioate <=> L-Lysine + CO2 (R00451, EC 4.1.1.20). Catalysed by diaminopimelate decarboxylase: POD33_15330, lysA (POD33_28835), POD33_31030.
* D-Fructose <=> D-Fructose 1-phosphate. Protein N(pi)-phospho-L-histidine + D-Fructose <=> Protein histidine + D-Fructose 1-phosphate (R03232, EC 2.7.1.202). Catalysed by fructose PTS system EIIBC or EIIC component: POD33_14555.
* 2-Carboxy-2,5-dihydro-5-oxofuran-2-acetate <=> 3-Carboxy-cis,cis-muconate (R03307, EC 5.5.1.2). Catalysed by 3-carboxy-cis,cis-muconate cycloisomerase: pcaB (POD33_33250).
* 2-Carboxy-2,5-dihydro-5-oxofuran-2-acetate <=> 2-Oxo-2,3-dihydrofuran-5-acetate. 2-Carboxy-2,5-dihydro-5-oxofuran-2-acetate <=> 2-Oxo-2,3-dihydrofuran-5-acetate + CO2 (R03470, EC 4.1.1.44). Catalysed by 3-oxoadipate enol-lactonase / 4-carboxymuconolactone decarboxylase: pcaC, pcaD.
* D-Allose 6-phosphate <=> D-Allulose 6-phosphate (R09030, EC 5.3.1.6). Catalysed by ribose 5-phosphate isomerase B: POD33_05530.
* O-Phospho-L-serine <=> 3-Phosphonooxypyruvate. O-Phospho-L-serine + 2-Oxoglutarate <=> 3-Phosphonooxypyruvate + L-Glutamate (R04173, EC 2.6.1.52). Catalysed by phosphoserine aminotransferase: serC (POD33_13650).
* 2,3,4,5-Tetrahydrodipicolinate <=> (2S,4S)-4-Hydroxy-2,3,4,5-tetrahydrodipicolinate. 2,3,4,5-Tetrahydrodipicolinate + NAD+ + H2O <=> (2S,4S)-4-Hydroxy-2,3,4,5-tetrahydrodipicolinate + NADH + H+ (R04198, EC 1.17.1.8). Catalysed by 4-hydroxy-tetrahydrodipicolinate reductase: dapB (POD33_22170).
* 2,3,4,5-Tetrahydrodipicolinate <=> (2S,4S)-4-Hydroxy-2,3,4,5-tetrahydrodipicolinate. 2,3,4,5-Tetrahydrodipicolinate + NADP+ + H2O <=> (2S,4S)-4-Hydroxy-2,3,4,5-tetrahydrodipicolinate + NADPH + H+ (R04199, EC 1.17.1.8). Catalysed by 4-hydroxy-tetrahydrodipicolinate reductase: dapB.
* Protoanemonin <=> cis-Acetylacrylate. Protoanemonin + H2O <=> cis-Acetylacrylate (R05510, EC 3.1.1.45). Catalysed by carboxymethylenebutenolidase: POD33_19395.
* 2,3,4,5-Tetrahydrodipicolinate <=> N-Succinyl-2-L-amino-6-oxoheptanedioate. Succinyl-CoA + 2,3,4,5-Tetrahydrodipicolinate + H2O <=> CoA + N-Succinyl-2-L-amino-6-oxoheptanedioate (R04365, EC 2.3.1.117). Catalysed by 2,3,4,5-tetrahydropyridine-2,6-dicarboxylate N-succinyltransferase: dapD (POD33_00945).
* N-Succinyl-LL-2,6-diaminoheptanedioate <=> N-Succinyl-2-L-amino-6-oxoheptanedioate. N-Succinyl-LL-2,6-diaminoheptanedioate + 2-Oxoglutarate <=> N-Succinyl-2-L-amino-6-oxoheptanedioate + L-Glutamate (R04475, EC 2.6.1.17). Catalysed by acetylornithine/N-succinyldiaminopimelate aminotransferase: POD33_27650.
* (1E,3E)-4-Hydroxybuta-1,3-diene-1,2,4-tricarboxylate <=> (1E)-4-Oxobut-1-ene-1,2,4-tricarboxylate. (1E)-4-Oxobut-1-ene-1,2,4-tricarboxylate <=> (1E,3E)-4-Hydroxybuta-1,3-diene-1,2,4-tricarboxylate (R07839, EC 5.3.2.8). Catalysed by 4-oxalomesaconate tautomerase: POD33_34120.
* cis-4-Carboxymethylenebut-2-en-4-olide <=> 2-Maleylacetate. cis-4-Carboxymethylenebut-2-en-4-olide + H2O <=> 2-Maleylacetate (R03893, EC 3.1.1.45). Catalysed by carboxymethylenebutenolidase: POD33_19395.
* Chloroacetaldehyde <=> Chloroacetic acid. Chloroacetaldehyde + NAD+ + H2O <=> Chloroacetic acid + NADH + H+ (R05286, EC 1.2.1.3). Catalysed by aldehyde dehydrogenase (NAD+): POD33_26880.
* trans-3-Chloro-2-propene-1-ol <=> trans-3-Chloroallyl aldehyde. trans-3-Chloro-2-propene-1-ol + NAD+ <=> trans-3-Chloroallyl aldehyde + NADH + H+ (R05233, EC 1.1.1.1). Catalysed by S-(hydroxymethyl)glutathione dehydrogenase / alcohol dehydrogenase: POD33_26885; acetaldehyde dehydrogenase / alcohol dehydrogenase: adhE.
* trans-3-Chloroallyl aldehyde <=> trans-3-Chloroacrylic acid. trans-3-Chloroallyl aldehyde + H2O <=> trans-3-Chloroacrylic acid + 2 H+ (R05237, EC 1.2.1.3). Catalysed by aldehyde dehydrogenase (NAD+): POD33_26880.
* cis-3-Chloro-2-propene-1-ol <=> cis-3-Chloroallyl aldehyde. cis-3-Chloro-2-propene-1-ol + NAD+ <=> cis-3-Chloroallyl aldehyde + NADH + H+ (R05234, EC 1.1.1.1). Catalysed by S-(hydroxymethyl)glutathione dehydrogenase / alcohol dehydrogenase: POD33_26885; acetaldehyde dehydrogenase / alcohol dehydrogenase: adhE.
* cis-3-Chloroallyl aldehyde <=> cis-3-Chloroacrylic acid. cis-3-Chloroallyl aldehyde + H2O <=> cis-3-Chloroacrylic acid + 2 H+ (R05238, EC 1.2.1.3). Catalysed by aldehyde dehydrogenase (NAD+): POD33_26880.
* Phenylpropanoate <=> cis-3-(Carboxy-ethyl)-3,5-cyclo-hexadiene-1,2-diol. Phenylpropanoate + Oxygen + NADH + H+ <=> cis-3-(Carboxy-ethyl)-3,5-cyclo-hexadiene-1,2-diol + NAD+ (R06782, EC 1.14.12.19). Catalysed by 3-phenylpropionate/trans-cinnamate dioxygenase ferredoxin reductase component: POD33_02235; 3-phenylpropionate/trans-cinnamate dioxygenase ferredoxin component: POD33_01015.
* cis-2-Chloro-4-carboxymethylenebut-2-en-1,4-olide <=> 2-Chloromaleylacetate. cis-2-Chloro-4-carboxymethylenebut-2-en-1,4-olide + H2O <=> 2-Chloromaleylacetate (R05511, EC 3.1.1.45). Catalysed by carboxymethylenebutenolidase: POD33_19395.
* trans-4-Carboxymethylenebut-2-en-4-olide <=> 2-Maleylacetate. trans-4-Carboxymethylenebut-2-en-4-olide + H2O <=> 2-Maleylacetate (R06838, EC 3.1.1.45). Catalysed by carboxymethylenebutenolidase: POD33_19395.
* 2,5-Dichloro-carboxymethylenebut-2-en-4-olide <=> 2,5-Dichloro-4-oxohex-2-enedioate. 2,5-Dichloro-carboxymethylenebut-2-en-4-olide + H2O <=> 2,5-Dichloro-4-oxohex-2-enedioate (R06835, EC 3.1.1.45). Catalysed by carboxymethylenebutenolidase: POD33_19395.
* 1-Hydroxymethylnaphthalene <=> 1-Naphthaldehyde. 1-Hydroxymethylnaphthalene + NAD+ <=> 1-Naphthaldehyde + NADH + H+ (R06917, EC 1.1.1.1). Catalysed by S-(hydroxymethyl)glutathione dehydrogenase / alcohol dehydrogenase: POD33_26885; acetaldehyde dehydrogenase / alcohol dehydrogenase: adhE.
* (2-Naphthyl)methanol <=> 2-Naphthaldehyde. (2-Naphthyl)methanol + NAD+ <=> 2-Naphthaldehyde + NADH + H+ (R06927, EC 1.1.1.1). Catalysed by S-(hydroxymethyl)glutathione dehydrogenase / alcohol dehydrogenase: POD33_26885; acetaldehyde dehydrogenase / alcohol dehydrogenase: adhE.
* 2-Phenylacetamide <=> Phenylacetic acid. 2-Phenylacetamide + H2O <=> Phenylacetic acid + Ammonia (R02540, EC 3.5.1.4). Catalysed by amidase: POD33_00055.
* Benzamide <=> Benzoate. Benzamide + H2O <=> Benzoate + Ammonia (R05590, EC 3.5.1.4). Catalysed by amidase: POD33_00055.
* 5-Fluoromuconolactone <=> 2-Maleylacetate. 5-Fluoromuconolactone + H2O <=> 2-Maleylacetate + Hydrofluoric acid (R08120, EC 3.1.1.45). Catalysed by carboxymethylenebutenolidase: POD33_19395.
* 4-Fluoromuconolactone <=> 2-Maleylacetate. 4-Fluoromuconolactone + H2O <=> 2-Maleylacetate + Hydrofluoric acid (R08121, EC 3.1.1.45). Catalysed by carboxymethylenebutenolidase: POD33_19395.
* 2,3,5-Trichlorodienelactone <=> 2,3,5-Trichloromaleylacetate. 2,3,5-Trichlorodienelactone + H2O <=> 2,3,5-Trichloromaleylacetate (R09136, EC 3.1.1.45). Catalysed by carboxymethylenebutenolidase: POD33_19395.
* 3-Chloro-2-methyldienelactone <=> 3-Chloro-2-methylmaleylacetate. 3-Chloro-2-methyldienelactone + H2O <=> 3-Chloro-2-methylmaleylacetate (R09220, EC 3.1.1.45). Catalysed by carboxymethylenebutenolidase: POD33_19395.
* 2-Chloro-5-methyl-cis-dienelactone <=> 2-Chloro-5-methylmaleylacetate. 2-Chloro-5-methyl-cis-dienelactone + H2O <=> 2-Chloro-5-methylmaleylacetate (R09222, EC 3.1.1.45). Catalysed by carboxymethylenebutenolidase: POD33_19395.

Modules complete in this genome
* Ectoine biosynthesis, aspartate => ectoine (M00033)
* Pentose phosphate pathway, oxidative phase, glucose-6P => ribulose-5P (M00006)
* Pentose phosphate pathway, non-oxidative phase, fructose-6P => ribose-5P (M00007)
* Assimilatory sulfate reduction, sulfate => H2S (M00176)
* Dissimilatory nitrate reduction, nitrate => ammonia (M00530)
* Phosphate acetyltransferase-acetate kinase pathway, acetyl-CoA => acetate (M00579)
